purine deoxyribonucleosides degradation I in an organism or community that the file does not name
Subsystem of ccme_p (ZOROLOLO/Chroococcidiopsis_GEM), a genome-scale metabolic model of an organism or community that the file does not name. It holds 13 reactions and 1 gene.

reaction | equation | compartment | EC | gene rule | PMID
rxn01137_c0: Adenosine aminohydrolase | H2O + H+ + Adenosine → NH3 + Inosine | cytosol | 3.5.4.4 | NZ_CP083761_1_146 | -
rxn01358_c0: inosine:phosphate alpha-D-ribosyltransferase | Phosphate + Inosine ⇌ Ribose 1-phosphate + HYXN | cytosol | 2.4.2.1 | NZ_CP083761_1_146 | -
rxn01985_c0: Deoxyinosine:orthophosphate ribosyltransferase | Phosphate + Deoxyinosine ⇌ HYXN + deoxyribose-1-phosphate | cytosol | 2.4.2.1 | NZ_CP083761_1_146 | -
rxn01446_c0: Deoxyguanosine:orthophosphate ribosyltransferase | Phosphate + Deoxyguanosine ⇌ Guanine + deoxyribose-1-phosphate | cytosol | 2.4.2.1 | NZ_CP083761_1_146 | -
rxn01548_c0: guanosine:phosphate alpha-D-ribosyltransferase | Phosphate + Guanosine ⇌ Ribose 1-phosphate + Guanine | cytosol | 2.4.2.1 | NZ_CP083761_1_146 | -
rxn01138_c0: Adenosine:phosphate alpha-D-ribosyltransferase | Phosphate + Adenosine ⇌ Adenine + Ribose 1-phosphate | cytosol | 2.4.2.1 | NZ_CP083761_1_146 | -
rxn01859_c0: Deoxyadenosine:orthophosphate ribosyltransferase | Phosphate + Deoxyadenosine ⇌ Adenine + deoxyribose-1-phosphate | cytosol | 2.4.2.1 | NZ_CP083761_1_146 | -
rxn01799_c0: deoxyuridine:orthophosphate 2-deoxy-D-ribosyltransferase | Phosphate + Deoxyuridine ⇌ Uracil + deoxyribose-1-phosphate | cytosol | 2.4.2.1 | NZ_CP083761_1_146 | -
rxn01684_c0: purine-nucleoside:phosphate ribosyltransferase | Phosphate + Nebularine ⇌ Ribose 1-phosphate + Purine | cytosol | 2.4.2.1 | NZ_CP083761_1_146 | -
rxn01646_c0: N-Ribosylnicotinamide:orthophosphate ribosyltransferase | Phosphate + N-Ribosylnicotinamide → H+ + Ribose 1-phosphate + Nicotinamide | cytosol | 2.4.2.1 | NZ_CP083761_1_146 | -
rxn01647_c0: Nicotinate D-ribonucleoside:orthophosphate ribosyltransferase | Phosphate + Nicotinate D-ribonucleoside → H+ + Ribose 1-phosphate + Niacin | cytosol | 2.4.2.1 | NZ_CP083761_1_146 | -
rxn01649_c0: Xanthosine:orthophosphate ribosyltransferase | Phosphate + Xanthosine → Ribose 1-phosphate + XAN | cytosol | 2.4.2.1 | NZ_CP083761_1_146 | -
rxn01858_c0: Deoxyadenosine aminohydrolase | H2O + H+ + Deoxyadenosine → NH3 + Deoxyinosine | cytosol | 3.5.4.4 | NZ_CP083761_1_146 | -